One subsystem of AGORA2 Salmonella enterica subsp enterica serovar Enteritidis str 561362 9 7, a genome-scale metabolic model of Salmonella enterica subsp enterica serovar Enteritidis str 561362 9 7, version 2.01: 10 reactions and 7 genes.

- Acetyl-CoA + Butanoyl-CoA <=> 3-Oxohexanoyl-CoA + Coenzyme A in the cytosol. acetyl-CoA C-acyltransferase (butanoyl-CoA) (r) (EC 2.3.1.16), encoded by (SEEE6297_RS27895 or SEEE6297_RS29700) or (SEEE6297_RS27895 or SEEE6297_RS32530 or SEEE6297_RS29700).
- Acetyl-CoA + Hexanoyl-CoA (n-C6:0CoA) <=> 3-Oxooctanoyl-CoA + Coenzyme A in the cytosol. acetyl-CoA C-acyltransferase (hexanoyl-CoA) (r) (EC 2.3.1.16), encoded by SEEE6297_RS29700 or SEEE6297_RS27895.
- Acetyl-CoA + Octanoyl-CoA (n-C8:0CoA) <=> 3-Oxodecanoyl-CoA + Coenzyme A in the cytosol. acetyl-CoA C-acyltransferase (octanoyl-CoA) (r) (EC 2.3.1.16), encoded by SEEE6297_RS27895 or SEEE6297_RS29700.
- Acetyl-CoA + Decanoyl-CoA (n-C10:0CoA) <=> 3-Oxododecanoyl-CoA + Coenzyme A in the cytosol. acetyl-CoA C-acyltransferase (decanoyl-CoA) (r) (EC 2.3.1.16), encoded by SEEE6297_RS27895 or SEEE6297_RS29700.
- Acetyl-CoA + Dodecanoyl-CoA (n-C12:0CoA) <=> 3-Oxotetradecanoyl-CoA + Coenzyme A in the cytosol. acetyl-CoA C-acyltransferase (dodecanoyl-CoA) (r) (EC 2.3.1.16), encoded by SEEE6297_RS29700 or SEEE6297_RS27895.
- Acetyl-CoA + Tetradecanoyl-CoA (n-C14:0CoA) <=> 3-oxopalmitoyl-CoA(4-) + Coenzyme A in the cytosol. acetyl-CoA C-acyltransferase (tetradecanoyl-CoA) (r) (EC 2.3.1.16), encoded by SEEE6297_RS29700 or SEEE6297_RS27895.
- acyl carrier protein + Acetyl-CoA <=> Acetyl-ACP + Coenzyme A in the cytosol. Acetyl Coenzyme A Acp Transacylase (EC 2.3.1.38), encoded by SEEE6297_RS26210 and SEEE6297_RS26230.
- gamma-butyrobetainyl-CoA + Nicotinamide adenine dinucleotide <=> crotonobetainyl-CoA + proton + Nicotinamide adenine dinucleotide - reduced in the cytosol. Butyrobetainyl-CoA conversion to crotonobetainyl-CoA, no gene assigned.
- L-Carnitine + crotonobetainyl-CoA <=> L-Carnitinyl-CoA + crotonobetaine in the cytosol. crotonobetainyl-CoA: carnitine CoA transferase (EC 2.8.3.21), encoded by SEEE6297_RS39095.
- acyl carrier protein + Malonyl-CoA <=> Coenzyme A + Malonyl-[acyl-carrier protein] in the cytosol. Malonyl Coenzyme A-Acp Transacylase (EC 2.3.1.85), encoded by SEEE6297_RS26215.

Subsystem: Fatty acid oxidation